Arginine and proline metabolism in Helicobacter pylori Hp H 1
Subsystem of AGORA2 Helicobacter pylori Hp H 1, a genome-scale metabolic model of Helicobacter pylori Hp H 1, version 2.01. It holds 24 reactions and 31 genes.
Reactions are grouped by the subsystem they have in other AGORA2 strains.

1. 1-Pyrroline-4-hydroxy-2-carboxylate aminohydrolase (decyclizing) (1P4H2CBXLAH), EC 3.5.4.22
   1-Pyrroline-4-hydroxy-2-carboxylate + Water + proton <=> 2,5-Dioxopentanoate + Ammonium  (cytoplasm)
   Genes: HPHPH1_RS10000

2. 5-deoxyadenosine nuclosidase (5DOAN)
   5-Deoxyadenosine + Water => 5-deoxyribose + Adenine  (cytoplasm)

3. N-acetylornithine carbamoyltransferase (ACOCT), EC 2.1.3.9
   N(2)-acetyl-L-ornithine + Carbamoyl phosphate => N-Acetyl-L-citrulline + hydrogenphosphate  (cytoplasm)
   Genes: WP_001923671.1 or HPHPH1_RS07980

4. Adenosylmethionine Decarboxylase (ADMDC), EC 4.1.1.50
   S-Adenosyl-L-methionine + proton => S-Adenosylmethioninamine + Carbon dioxide  (cytoplasm)

5. amidase (AMID), EC 3.5.1.4
   4-Guanidinobutanamide + Water => 4-Guanidinobutanoate + Ammonium  (cytoplasm)
   Genes: HPHPH1_RS04180

6. L-Arginine:glycine amidinotransferase (ARGAMDTR)
   4-Aminobutanoate + L-arginine <=> 4-Guanidinobutanoate + Ornithine  (cytoplasm)
   Genes: HPHPH1_RS09950 or WP_001924002.1

7. ornithine transaminase (ORNTA), EC 2.6.1.13
   2-Oxoglutarate + Ornithine => L-Glutamate 5-semialdehyde + L-glutamate  (cytoplasm)

8. amidase (AMID2), EC 3.5.1.4
   Water + 2-Phenylacetamide => Ammonium + phenylacetate  (cytoplasm)
   Genes: HPHPH1_RS04180

9. amidase (AMID4), EC 3.5.1.4
   Acetamide + Water => Acetate + Ammonium  (cytoplasm)
   Genes: HPHPH1_RS04180

10. amidase (AMID5), EC 3.5.1.4
   Acrylamide + Water => acrylate + Ammonium  (cytoplasm)
   Genes: HPHPH1_RS04180

11. arginine decarboxylase (ARGDC), EC 4.1.1.19
   L-arginine + proton => agmatinium(2+) + Carbon dioxide  (cytoplasm)
   Genes: HPHPH1_RS04845 or WP_001923028.1

12. Agmantine deiminase (AGMD), EC 3.5.3.12
   agmatinium(2+) + Water => N-Carbamoylputrescine + Ammonium  (cytoplasm)
   Genes: HPHPH1_RS02695

13. Creatinine iminohydrolase (CRTNIH)
   creatinine + Water + proton <=> N-Methylhydantoin + Ammonium  (cytoplasm)
   Genes: HPHPH1_RS06505 or WP_000825020.1 or HPHPH1_RS06515

14. L-Erythro-4-Hydroxyglutamate:2-Oxoglutarate Aminotransferase (EHGLAT), EC 2.6.1.1
   2-Oxoglutarate + erythro-4-hydroxy-L-glutamate(1-) => 4-hydroxy-2-oxoglutarate(2-) + L-glutamate  (cytoplasm)
   Genes: WP_000967341.1 or HPHPH1_RS05925

15. 2-dehydro-3-deoxy-phosphogluconate aldolase (DDPGA), EC 4.1.2.14
   4-hydroxy-2-oxoglutarate(2-) <=> glyoxylate + Pyruvate  (cytoplasm)
   Genes: (HPHPH1_RS04500 and HPHPH1_RS04500) or HPHPH1_RS04500

16. gamma-glutamyl-gamma aminobutyric acid dehydrogenase (GGGABADr), EC 1.2.1.-
   gamma-glutamyl-gamma-butyraldehyde + Water + Nicotinamide adenine dinucleotide phosphate <=> gamma-glutamyl-gamma aminobutyric acid + 2 proton + Nicotinamide adenine dinucleotide phosphate - reduced  (cytoplasm)
   Genes: HPHPH1_RS08205 or WP_001923715.1

17. Gamma-glutamyl-gamma aminobutyric acid dehydrogenase, NAD (GGGABARr), EC 1.2.1.-
   gamma-glutamyl-gamma-butyraldehyde + Water + Nicotinamide adenine dinucleotide <=> gamma-glutamyl-gamma aminobutyric acid + 2 proton + Nicotinamide adenine dinucleotide - reduced  (cytoplasm)
   Genes: HPHPH1_RS08205 or WP_001923715.1

18. Glutathionylspermidine synthetase (GSPMDS), EC 6.3.1.8
   ATP + Reduced glutathione + Spermidine => ADP + Glutathionylspermidine + proton + hydrogenphosphate  (cytoplasm)
   Genes: WP_001922867.1

19. methylthioadenosine nucleosidase (MTAN), EC 3.2.2.16
   5-Methylthioadenosine + Water => 5-Methylthio-D-ribose + Adenine  (cytoplasm)

20. L-ProlineNADP+ 5-oxidoreductase (P5CRyr), EC 1.5.1.2
   Nicotinamide adenine dinucleotide phosphate + L-proline <=> 1-Pyrroline-5-carboxylate + 2 proton + Nicotinamide adenine dinucleotide phosphate - reduced  (cytoplasm)
   Genes: WP_001922748.1 or HPHPH1_RS03140

21. L-ProlineNAD+ 5-Oxidoreductase (PRO1x), EC 1.5.1.2, 1.5.99.8
   Nicotinamide adenine dinucleotide + L-proline => 1-Pyrroline-5-carboxylate + 2 proton + Nicotinamide adenine dinucleotide - reduced  (cytoplasm)
   Genes: HPHPH1_RS03140 or WP_001922748.1

22. Proline Dehydrogenase (PROD2), EC 1.5.-.-, 1.5.99.8
   Flavin adenine dinucleotide oxidized + L-proline => 1-Pyrroline-5-carboxylate + Flavin adenine dinucleotide reduced + proton  (cytoplasm)
   Genes: HPHPH1_RS02730

23. Proline dehydrogenase (trans-4-Hydroxy-L-proline) (PROD3), EC 1.5.99.8
   trans-4-hydroxy-L-proline + Flavin adenine dinucleotide oxidized <=> L-1-Pyrroline-3-hydroxy-5-carboxylate + Flavin adenine dinucleotide reduced + proton  (cytoplasm)
   Genes: HPHPH1_RS02730

24. urease (UREA), EC 3.5.1.5
   Water + 2 proton + Urea => Carbon dioxide + 2 Ammonium  (cytoplasm)
   Genes: (HPHPH1_RS02825 and HPHPH1_RS02830 and HPHPH1_RS02830) or ((HPHPH1_RS02805 or WP_000238762.1) and (HPHPH1_RS02810 or WP_001922692.1) and HPHPH1_RS02800 and (WP_000583091.1 or HPHPH1_RS02815)) or HPHPH1_RS06305

Genes: HPHPH1_RS10000, WP_001923671.1, HPHPH1_RS07980, HPHPH1_RS02695, HPHPH1_RS04180, HPHPH1_RS09950, WP_001924002.1, HPHPH1_RS04845, WP_001923028.1, HPHPH1_RS06505, WP_000825020.1, HPHPH1_RS06515, HPHPH1_RS04500, WP_000967341.1, HPHPH1_RS05925, HPHPH1_RS08205, WP_001923715.1, WP_001922867.1, WP_001922748.1, HPHPH1_RS03140, HPHPH1_RS02730, HPHPH1_RS02825, HPHPH1_RS02830, HPHPH1_RS02805, WP_000238762.1, HPHPH1_RS02810, WP_001922692.1, HPHPH1_RS02800, WP_000583091.1, HPHPH1_RS02815, HPHPH1_RS06305